Pathway: Phosphotransferase system (PTS) - Aggregatibacter aphrophilus NJ8700
KEGG pathway aap02060
Organism: Aggregatibacter aphrophilus NJ8700 (Prokaryotes > Bacteria > other Gammaproteobacteria > Aggregatibacter)
Derived from the reference map by orthology, which does not show that the pathway is active here.
Class: Environmental Information Processing > Membrane transport

Interactions and regulation (reference wiring, genes placed by orthology)
- Key: -> activation, -| inhibition, => induced expression, =| repressed expression, --- binding, -+- dissociation, ..> indirect effect, -/- lost interaction, ... state change.
- NT05HA_0618 [ptsI] -> NT05HA_0617 [ptsH] (phosphorylation)
- NT05HA_0617 [ptsH] -> the complex of NT05HA_0619 [crr] + NT05HA_0405 [ptsG]; NT05HA_0540 [nagE]; NT05HA_0619 [crr]; NT05HA_1330 [scrA]; the complex of NT05HA_0861 [treB] + NT05HA_0619 [crr]; the complex of NT05HA_1669 [manZ] + NT05HA_1668 [manY] + NT05HA_1667 [manX]; the complex of NT05HA_1248 [ulaC] + NT05HA_1247 [ulaB]/NT05HA_1126 [ulaB] (phosphorylation)
- The complex of NT05HA_0619 [crr] + NT05HA_0405 [ptsG] is linked to D-Glucose 6-phosphate (relation type not given)
- The complex of NT05HA_1669 [manZ] + NT05HA_1668 [manY] + NT05HA_1667 [manX] is linked to D-Mannose 6-phosphate (relation type not given)
- NT05HA_0540 [nagE] is linked to N-Acetyl-D-glucosamine 6-phosphate (relation type not given)
- NT05HA_0619 [crr] is linked to Maltose 6'-phosphate/D-Glucose 6-phosphate (relation type not given)
- NT05HA_1330 [scrA] is linked to Sucrose 6-phosphate (relation type not given)
- NT05HA_0619 [crr] is linked to Arbutin 6-phosphate/Salicin 6-phosphate/6-Phospho-beta-D-glucosyl-(1,4)-D-glucose (relation type not given)
- NT05HA_0619 [crr] is linked to N-Acetylmuramic acid 6-phosphate (relation type not given)
- The complex of NT05HA_0861 [treB] + NT05HA_0619 [crr] is linked to alpha,alpha'-Trehalose 6-phosphate (relation type not given)
- The complex of NT05HA_1248 [ulaC] + NT05HA_1247 [ulaB]/NT05HA_1126 [ulaB] is linked to L-Ascorbate 6-phosphate (relation type not given)
- NT05HA_0618 [ptsI] -> NT05HA_1875 [fruB]/NT05HA_0617 [ptsH] (phosphorylation)
- NT05HA_1875 [fruB]/NT05HA_0617 [ptsH] -> NT05HA_1873 [fruA] (phosphorylation)
- D-Glucose is linked to the complex of NT05HA_0619 [crr] + NT05HA_0405 [ptsG] (relation type not given)
- D-Mannose is linked to the complex of NT05HA_1669 [manZ] + NT05HA_1668 [manY] + NT05HA_1667 [manX] (relation type not given)
- NT05HA_1874 [fruK] is linked to beta-D-Fructose 1,6-bisphosphate (relation type not given)
- N-Acetyl-D-glucosamine is linked to NT05HA_0540 [nagE] (relation type not given)
- Maltose/D-Glucose is linked to NT05HA_0619 [crr] (relation type not given)
- Sucrose is linked to NT05HA_1330 [scrA] (relation type not given)
- Arbutin/Salicin/Cellobiose is linked to NT05HA_0619 [crr] (relation type not given)
- Nitrogen is linked to NT05HA_1434 [ptsN] (relation type not given)
- alpha,alpha-Trehalose is linked to the complex of NT05HA_0861 [treB] + NT05HA_0619 [crr] (relation type not given)
- N-Acetylmuramate is linked to NT05HA_0619 [crr] (relation type not given)
- Ascorbate is linked to the complex of NT05HA_1248 [ulaC] + NT05HA_1247 [ulaB]/NT05HA_1126 [ulaB] (relation type not given)

Genes
- NT05HA_0618: phosphoenolpyruvate-protein phosphotransferase [K08483; EC 2.7.3.9]
- NT05HA_0617: phosphocarrier protein HPr (Histidine-containing protein) [K02784]
- NT05HA_0619: pts system N-acetylglucosamine-specific eiicba component (eiicba-nag)(eii-nag) [K02777; EC 2.7.1.-]
- NT05HA_0405: pts system maltose- and glucose-specific eiicb component [K02779; EC 2.7.1.199]
- NT05HA_0540: pts system, N-acetylglucosamine-specific iibc component [K02804; EC 2.7.1.193]
- NT05HA_0337: pts system, iibc component [K20108; EC 2.7.1.208]
- NT05HA_1330: pts system, sucrose-specific iibc component [K02810; EC 2.7.1.211]
- NT05HA_0861: pts system, trehalose-specific iibc component [K02819; EC 2.7.1.201]
- NT05HA_1667: pts system mannose-specific eiiab component (eiiab-man) [K02794; EC 2.7.1.191]
- NT05HA_1668: fructose permease iic component [K02795]
- NT05HA_1669: mannose permease iid component [K02796]
- NT05HA_1248: ascorbate-specific phosphotransferase enzyme iia component [K02821; EC 2.7.1.194]
- NT05HA_1247: ascorbate-specific PTS system enzyme IIC [K02822; EC 2.7.1.194]
- NT05HA_1126: phosphotransferase system, galactitol-specific IIB component [K02822; EC 2.7.1.194]
- NT05HA_1875: multiphosphoryl transfer protein [K11183; EC 2.7.1.202]
- NT05HA_1873: pts system fructose-specific eiibc component (eiibc-fru) [K02770; EC 2.7.1.202]
- NT05HA_1874: 1-phosphofructokinase [K00882; EC 2.7.1.56]
- NT05HA_1434: conserved hypothetical protein [K02806; EC 2.7.1.-]
